# Biosynthesis of secondary metabolites - Polyangium aurulentum (part 1 of 3)
KEGG pathway pauu01110
Organism: Polyangium aurulentum (Prokaryotes > Bacteria > Myxococcota > Polyangium)
Genes are placed on KEGG's reference pathway by orthology. The organism may not use every step.
Class: Pathway map

Histidine biosynthesis, PRPP => histidine (module M00026, complete in this genome):
(1) 5-Phospho-alpha-D-ribose 1-diphosphate <=> 1-(5-Phospho-D-ribosyl)-ATP. 1-(5-Phospho-D-ribosyl)-ATP + Diphosphate <=> ATP + 5-Phospho-alpha-D-ribose 1-diphosphate (R01071, EC 2.4.2.17). Catalysed by ATP phosphoribosyltransferase: hisG (E8A73_020325); ATP phosphoribosyltransferase regulatory subunit: E8A73_010715.
(2) 1-(5-Phospho-D-ribosyl)-ATP <=> Phosphoribosyl-AMP. 1-(5-Phospho-D-ribosyl)-ATP + H2O <=> Phosphoribosyl-AMP + Diphosphate (R04035, EC 3.6.1.31). Catalysed by phosphoribosyl-AMP cyclohydrolase / phosphoribosyl-ATP pyrophosphohydrolase: E8A73_019375.
(3) Phosphoribosyl-AMP <=> 5-(5-Phospho-D-ribosylaminoformimino)-1-(5-phosphoribosyl)-imidazole-4-carboxamide. Phosphoribosyl-AMP + H2O <=> 5-(5-Phospho-D-ribosylaminoformimino)-1-(5-phosphoribosyl)-imidazole-4-carboxamide (R04037, EC 3.5.4.19). Catalysed by phosphoribosyl-AMP cyclohydrolase / phosphoribosyl-ATP pyrophosphohydrolase: E8A73_019375.
(4) 5-(5-Phospho-D-ribosylaminoformimino)-1-(5-phosphoribosyl)-imidazole-4-carboxamide <=> N-(5'-Phospho-D-1'-ribulosylformimino)-5-amino-1-(5''-phospho-D-ribosyl)-4-imidazolecarboxamide (R04640, EC 5.3.1.16). Catalysed by phosphoribosylformimino-5-aminoimidazole carboxamide ribotide isomerase: E8A73_044195.
(5) N-(5'-Phospho-D-1'-ribulosylformimino)-5-amino-1-(5''-phospho-D-ribosyl)-4-imidazolecarboxamide <=> D-erythro-1-(Imidazol-4-yl)glycerol 3-phosphate. N-(5'-Phospho-D-1'-ribulosylformimino)-5-amino-1-(5''-phospho-D-ribosyl)-4-imidazolecarboxamide + L-Glutamine <=> D-erythro-1-(Imidazol-4-yl)glycerol 3-phosphate + 1-(5'-Phosphoribosyl)-5-amino-4-imidazolecarboxamide + L-Glutamate (R04558, EC 4.3.2.10). Catalysed by imidazole glycerol-phosphate synthase subunit HisF: hisF (E8A73_047645); imidazole glycerol-phosphate synthase subunit HisH: hisH (E8A73_044130).
(6) D-erythro-1-(Imidazol-4-yl)glycerol 3-phosphate <=> 3-(Imidazol-4-yl)-2-oxopropyl phosphate. D-erythro-1-(Imidazol-4-yl)glycerol 3-phosphate <=> 3-(Imidazol-4-yl)-2-oxopropyl phosphate + H2O (R03457, EC 4.2.1.19). Catalysed by imidazoleglycerol-phosphate dehydratase: hisB (E8A73_044125).
(7) 3-(Imidazol-4-yl)-2-oxopropyl phosphate <=> L-Histidinol phosphate. L-Histidinol phosphate + 2-Oxoglutarate <=> 3-(Imidazol-4-yl)-2-oxopropyl phosphate + L-Glutamate (R03243, EC 2.6.1.9). Catalysed by histidinol-phosphate aminotransferase: hisC (E8A73_032555).
(8) L-Histidinol phosphate <=> L-Histidinol. L-Histidinol phosphate + H2O <=> L-Histidinol + Orthophosphate (R03013, EC 3.1.3.15). Catalysed by histidinol-phosphatase: E8A73_029575.
(9) L-Histidinol <=> L-Histidinal. L-Histidinol + NAD+ <=> L-Histidinal + NADH + H+ (R03012, EC 1.1.1.23). Catalysed by histidinol dehydrogenase: hisD (E8A73_026870).
(10) L-Histidinal <=> L-Histidine. L-Histidinal + H2O + NAD+ <=> L-Histidine + NADH + H+ (R01163, EC 1.1.1.23). Catalysed by histidinol dehydrogenase: hisD.

Shikimate pathway, phosphoenolpyruvate + erythrose-4P => chorismate (module M00022, complete in this genome):
(1) Phosphoenolpyruvate + D-Erythrose 4-phosphate <=> 2-Dehydro-3-deoxy-D-arabino-heptonate 7-phosphate. Phosphoenolpyruvate + D-Erythrose 4-phosphate + H2O <=> 2-Dehydro-3-deoxy-D-arabino-heptonate 7-phosphate + Orthophosphate (R01826, EC 2.5.1.54). Catalysed by 3-deoxy-7-phosphoheptulonate synthase: E8A73_022085, E8A73_022830; 3-deoxy-7-phosphoheptulonate synthase: E8A73_035550, aroF (E8A73_039825).
(2) 2-Dehydro-3-deoxy-D-arabino-heptonate 7-phosphate <=> 3-Dehydroquinate. 2-Dehydro-3-deoxy-D-arabino-heptonate 7-phosphate <=> 3-Dehydroquinate + Orthophosphate (R03083, EC 4.2.3.4). Catalysed by 3-dehydroquinate synthase: aroB (E8A73_015240); shikimate kinase / 3-dehydroquinate synthase: aroB (E8A73_013830).
(3) 3-Dehydroquinate <=> 3-Dehydroshikimate. 3-Dehydroquinate <=> 3-Dehydroshikimate + H2O (R03084, EC 4.2.1.10). Catalysed by 3-dehydroquinate dehydratase II: aroQ (E8A73_035620).
(4) 3-Dehydroshikimate <=> Shikimate. Shikimate + NADP+ <=> 3-Dehydroshikimate + NADPH + H+ (R02413, EC 1.1.1.25). Catalysed by shikimate dehydrogenase: E8A73_005985.
(5) Shikimate <=> Shikimate 3-phosphate. ATP + Shikimate <=> ADP + Shikimate 3-phosphate (R02412, EC 2.7.1.71). Catalysed by shikimate kinase / 3-dehydroquinate synthase: aroB.
(6) Shikimate 3-phosphate <=> 5-O-(1-Carboxyvinyl)-3-phosphoshikimate. Phosphoenolpyruvate + Shikimate 3-phosphate <=> Orthophosphate + 5-O-(1-Carboxyvinyl)-3-phosphoshikimate (R03460, EC 2.5.1.19). Catalysed by 3-phosphoshikimate 1-carboxyvinyltransferase: aroA (E8A73_003625).
(7) 5-O-(1-Carboxyvinyl)-3-phosphoshikimate <=> Chorismate. 5-O-(1-Carboxyvinyl)-3-phosphoshikimate <=> Chorismate + Orthophosphate (R01714, EC 4.2.3.5). Catalysed by chorismate synthase: aroC (E8A73_013825).

C5 isoprenoid biosynthesis, mevalonate pathway (module M00095, complete in this genome):
(1) Acetyl-CoA <=> Acetoacetyl-CoA. 2 Acetyl-CoA <=> CoA + Acetoacetyl-CoA (R00238, EC 2.3.1.16, 2.3.1.9). Catalysed by acetyl-CoA C-acetyltransferase: E8A73_000435, E8A73_003380, E8A73_003950, E8A73_038060; acetyl-CoA acyltransferase: E8A73_002865, E8A73_047660.
(2) Acetoacetyl-CoA + Acetyl-CoA <=> (S)-3-Hydroxy-3-methylglutaryl-CoA. (S)-3-Hydroxy-3-methylglutaryl-CoA + CoA <=> Acetyl-CoA + H2O + Acetoacetyl-CoA (R01978, EC 2.3.3.10). Catalysed by hydroxymethylglutaryl-CoA synthase: E8A73_008540, E8A73_037865.
(3) (S)-3-Hydroxy-3-methylglutaryl-CoA <=> (R)-Mevalonate. (R)-Mevalonate + CoA + 2 NADP+ <=> (S)-3-Hydroxy-3-methylglutaryl-CoA + 2 NADPH + 2 H+ (R02082, EC 1.1.1.34). Catalysed by hydroxymethylglutaryl-CoA reductase (NADPH): E8A73_025630.
(4) (R)-Mevalonate <=> (R)-5-Phosphomevalonate. ATP + (R)-Mevalonate <=> ADP + (R)-5-Phosphomevalonate (R02245, EC 2.7.1.36). Catalysed by mevalonate kinase: mvk (E8A73_032575), E8A73_033635.
(5) (R)-5-Phosphomevalonate <=> (R)-5-Diphosphomevalonate. ATP + (R)-5-Phosphomevalonate <=> ADP + (R)-5-Diphosphomevalonate (R03245, EC 2.7.4.2). Catalysed by phosphomevalonate kinase: E8A73_032565.
(6) (R)-5-Diphosphomevalonate <=> Isopentenyl diphosphate. ATP + (R)-5-Diphosphomevalonate <=> ADP + Orthophosphate + Isopentenyl diphosphate + CO2 (R01121, EC 4.1.1.33). Catalysed by diphosphomevalonate decarboxylase: mvaD (E8A73_032570).
(7) Isopentenyl diphosphate <=> Dimethylallyl diphosphate (R01123, EC 5.3.3.2). Catalysed by isopentenyl-diphosphate Delta-isomerase: fni (E8A73_028100).

Tryptophan biosynthesis, chorismate => tryptophan (module M00023, complete in this genome):
(1) Chorismate <=> Anthranilate. Chorismate + Ammonia <=> Anthranilate + Pyruvate + H2O (R00985, EC 4.1.3.27). Catalysed by anthranilate synthase component I: E8A73_015220, E8A73_034705; anthranilate synthase component II: E8A73_026255. Alternatively: Chorismate + L-Glutamine <=> Anthranilate + Pyruvate + L-Glutamate (R00986, EC 4.1.3.27). Catalysed by anthranilate synthase component I: E8A73_015220, E8A73_034705; anthranilate synthase component II: E8A73_026255.
(2) Anthranilate <=> N-(5-Phospho-D-ribosyl)anthranilate. N-(5-Phospho-D-ribosyl)anthranilate + Diphosphate <=> Anthranilate + 5-Phospho-alpha-D-ribose 1-diphosphate (R01073, EC 2.4.2.18). Catalysed by anthranilate phosphoribosyltransferase: trpD (E8A73_026250), E8A73_042170.
(3) N-(5-Phospho-D-ribosyl)anthranilate <=> 1-(2-Carboxyphenylamino)-1-deoxy-D-ribulose 5-phosphate (R03509, EC 5.3.1.24). Catalysed by phosphoribosylanthranilate isomerase: E8A73_028115, E8A73_033010.
(4) 1-(2-Carboxyphenylamino)-1-deoxy-D-ribulose 5-phosphate <=> Indoleglycerol phosphate. 1-(2-Carboxyphenylamino)-1-deoxy-D-ribulose 5-phosphate <=> Indoleglycerol phosphate + CO2 + H2O (R03508, EC 4.1.1.48). Catalysed by indole-3-glycerol phosphate synthase: E8A73_026245.
(5) Indoleglycerol phosphate <=> L-Tryptophan. L-Serine + Indoleglycerol phosphate <=> L-Tryptophan + D-Glyceraldehyde 3-phosphate + H2O (R02722, EC 4.2.1.20). Catalysed by tryptophan synthase alpha chain: trpA (E8A73_028140); tryptophan synthase beta chain: trpB (E8A73_028135).

Glyoxylate cycle (module M00012, complete in this genome):
(1) Acetyl-CoA + Oxaloacetate <=> Citrate. Citrate + CoA <=> Acetyl-CoA + H2O + Oxaloacetate (R00351, EC 2.3.3.1). Catalysed by citrate synthase: E8A73_011370, E8A73_041800, E8A73_041805.
(2) Citrate <=> cis-Aconitate. Citrate <=> cis-Aconitate + H2O (R01325, EC 4.2.1.3). Catalysed by aconitate hydratase A / 2-methylisocitrate dehydratase: acnA (E8A73_013745).
(3) cis-Aconitate <=> Isocitrate. Isocitrate <=> cis-Aconitate + H2O (R01900, EC 4.2.1.3). Catalysed by aconitate hydratase A / 2-methylisocitrate dehydratase: acnA.
(4) Isocitrate <=> Glyoxylate. Isocitrate <=> Succinate + Glyoxylate (R00479, EC 4.1.3.1). Catalysed by isocitrate/methylisocitrate lyase: aceA (E8A73_030440).
(5) Acetyl-CoA + Glyoxylate <=> (S)-Malate. (S)-Malate + CoA <=> Acetyl-CoA + H2O + Glyoxylate (R00472, EC 2.3.3.9). Catalysed by malate synthase: aceB (E8A73_030445).
(6) (S)-Malate <=> Oxaloacetate. (S)-Malate + NAD+ <=> Oxaloacetate + NADH + H+ (R00342, EC 1.1.1.37). Catalysed by malate dehydrogenase: mdh (E8A73_025745).

Threonine biosynthesis, aspartate => homoserine => threonine (module M00018, complete in this genome):
(1) L-Aspartate <=> 4-Phospho-L-aspartate. ATP + L-Aspartate <=> ADP + 4-Phospho-L-aspartate (R00480, EC 2.7.2.4). Catalysed by aspartate kinase: E8A73_023625, E8A73_031320; bifunctional aspartokinase / homoserine dehydrogenase 1: thrA (E8A73_032370).
(2) 4-Phospho-L-aspartate <=> L-Aspartate 4-semialdehyde. L-Aspartate 4-semialdehyde + Orthophosphate + NADP+ <=> 4-Phospho-L-aspartate + NADPH + H+ (R02291, EC 1.2.1.11). Catalysed by aspartate-semialdehyde dehydrogenase: E8A73_043005.
(3) L-Aspartate 4-semialdehyde <=> L-Homoserine. L-Homoserine + NAD+ <=> L-Aspartate 4-semialdehyde + NADH + H+ (R01773, EC 1.1.1.3). Catalysed by bifunctional aspartokinase / homoserine dehydrogenase 1: thrA. Alternatively: L-Homoserine + NADP+ <=> L-Aspartate 4-semialdehyde + NADPH + H+ (R01775, EC 1.1.1.3). Catalysed by bifunctional aspartokinase / homoserine dehydrogenase 1: thrA.
(4) L-Homoserine <=> O-Phospho-L-homoserine. ATP + L-Homoserine <=> ADP + O-Phospho-L-homoserine (R01771, EC 2.7.1.39). Catalysed by homoserine kinase type II: E8A73_019325.
(5) O-Phospho-L-homoserine <=> L-Threonine. O-Phospho-L-homoserine + H2O <=> L-Threonine + Orthophosphate (R01466, EC 4.2.3.1). Catalysed by threonine synthase: thrC (E8A73_032365).

Lycopene biosynthesis, geranylgeranyl-PP => lycopene (module M00097, complete in this genome):
(1) Geranylgeranyl diphosphate <=> Prephytoene diphosphate. 2 Geranylgeranyl diphosphate <=> Diphosphate + Prephytoene diphosphate (R02065, EC 2.5.1.32). Catalysed by 15-cis-phytoene synthase: E8A73_015985.
(2) Prephytoene diphosphate <=> 15-cis-Phytoene. Prephytoene diphosphate <=> Diphosphate + 15-cis-Phytoene (R04218, EC 2.5.1.32). Catalysed by 15-cis-phytoene synthase: E8A73_015985.
(3) 15-cis-Phytoene <=> 15,9'-dicis-Phytofluene. Reaction R09653. No gene is listed for this step.
(4) 15,9'-dicis-Phytofluene <=> 9,15,9'-tricis-zeta-Carotene. Reaction R09654. No gene is listed for this step.
(5) 9,15,9'-tricis-zeta-Carotene <=> 9,9'-dicis-zeta-Carotene. Reaction R09655. No gene is listed for this step.
(6) 9,9'-dicis-zeta-Carotene <=> 7,9,9'-tricis-Neurosporene. Reaction R09656. No gene is listed for this step.
(7) 7,9,9'-tricis-Neurosporene <=> 7,9,7',9'-tetracis-Lycopene. Reaction R09658. No gene is listed for this step.
(8) 7,9,7',9'-tetracis-Lycopene <=> Lycopene. Reaction R07512. No gene is listed for this step.
(9) From the product of step 2: 15-cis-Phytoene <=> all-trans-Phytofluene. 15-cis-Phytoene + Acceptor <=> all-trans-Phytofluene + Reduced acceptor (R09692, EC 1.3.99.28, 1.3.99.29, 1.3.99.31). Catalysed by phytoene desaturase: E8A73_015990.
(10) all-trans-Phytofluene <=> all-trans-zeta-Carotene. all-trans-Phytofluene + Acceptor <=> all-trans-zeta-Carotene + Reduced acceptor (R04787, EC 1.3.99.28, 1.3.99.29, 1.3.99.31). Catalysed by phytoene desaturase: E8A73_015990.
(11) all-trans-zeta-Carotene <=> all-trans-Neurosporene. all-trans-zeta-Carotene + Reduced acceptor + Oxygen <=> all-trans-Neurosporene + 2 H2O + Acceptor (R04798, EC 1.3.99.26, 1.3.99.28, 1.3.99.31). Catalysed by phytoene desaturase: E8A73_015990.
(12) all-trans-Neurosporene <=> Lycopene. all-trans-Neurosporene + Reduced acceptor + Oxygen <=> Lycopene + Acceptor + 2 H2O (R04800, EC 1.3.99.26, 1.3.99.31). Catalysed by phytoene desaturase: E8A73_015990.

Trehalose biosynthesis, D-glucose-1P => trehalose (module M00565, complete in this genome):
(1) D-Glucose 1-phosphate <=> ADP-glucose. ATP + D-Glucose 1-phosphate <=> Diphosphate + ADP-glucose (R00948, EC 2.7.7.27). Catalysed by glucose-1-phosphate adenylyltransferase: glgC (E8A73_007120).
(2) ADP-glucose <=> Amylose. ADP-glucose + Amylose <=> ADP + Amylose (R02421, EC 2.4.1.21). Catalysed by starch synthase: glgA (E8A73_030740), glgA (E8A73_038685), E8A73_043355.
(3) Amylose <=> Starch (R02110, EC 2.4.1.18). Catalysed by 1,4-alpha-glucan branching enzyme: E8A73_010970, glgB (E8A73_019115), glgB (E8A73_031505); 1,4-alpha-glucan branching enzyme: E8A73_000315.
(4) Starch <=> Maltodextrin. Starch + n H2O <=> (n+1) Maltodextrin (R11261, EC 3.2.1.68). Catalysed by isoamylase: glgX (E8A73_021630), E8A73_033025.
(5) Maltodextrin <=> 1-alpha-D-[(1->4)-alpha-D-Glucosyl](n-1)-alpha-D-glucopyranoside (R01824, EC 5.4.99.15). Catalysed by (1->4)-alpha-D-glucan 1-alpha-D-glucosylmutase: treY (E8A73_021635).
(6) 1-alpha-D-[(1->4)-alpha-D-Glucosyl](n-1)-alpha-D-glucopyranoside <=> alpha,alpha-Trehalose. 1-alpha-D-[(1->4)-alpha-D-Glucosyl](n-1)-alpha-D-glucopyranoside + H2O <=> alpha,alpha-Trehalose + Maltodextrin (R11256, EC 3.2.1.141). Catalysed by maltooligosyltrehalose trehalohydrolase: treZ (E8A73_021640).

Ornithine-ammonia cycle (module M00978, complete in this genome):
(1) Ammonia <=> L-Glutamine. ATP + L-Glutamate + Ammonia <=> ADP + Orthophosphate + L-Glutamine (R00253, EC 6.3.1.2). Catalysed by glutamine synthetase: glnA (E8A73_018100), E8A73_035830.
(2) L-Glutamine <=> Carbamoyl phosphate. 2 ATP + L-Glutamine + HCO3- + H2O <=> 2 ADP + Orthophosphate + L-Glutamate + Carbamoyl phosphate (R00575, EC 6.3.5.5). Catalysed by carbamoyl-phosphate synthase large subunit: carB (E8A73_018295); carbamoyl-phosphate synthase small subunit: carA (E8A73_026460).
(3) Carbamoyl phosphate <=> L-Citrulline. Carbamoyl phosphate + L-Ornithine <=> Orthophosphate + L-Citrulline (R01398, EC 2.1.3.3). Catalysed by ornithine carbamoyltransferase: argF (E8A73_017510).
(4) L-Citrulline <=> N-(L-Arginino)succinate. ATP + L-Citrulline + L-Aspartate <=> AMP + Diphosphate + N-(L-Arginino)succinate (R01954, EC 6.3.4.5). Catalysed by argininosuccinate synthase: argG (E8A73_021740).
(5) N-(L-Arginino)succinate <=> L-Arginine. N-(L-Arginino)succinate <=> Fumarate + L-Arginine (R01086, EC 4.3.2.1). Catalysed by argininosuccinate lyase: argH (E8A73_028090).
(6) L-Arginine <=> CO2 + Ammonia. L-Arginine + 2 H2O <=> L-Ornithine + CO2 + 2 Ammonia (R13308, EC 3.5.3.27). Catalysed by arginine dihydrolase: E8A73_000505, E8A73_039650.

Zeaxanthin biosynthesis, lycopene => beta-carotene => zeaxanthin (module M01045, complete in this genome):
(1) Lycopene <=> gamma-Carotene (R05341, EC 5.5.1.19). Catalysed by lycopene cyclase CruA: E8A73_015980.
(2) gamma-Carotene <=> beta-Carotene (R03824, EC 5.5.1.19). Catalysed by lycopene cyclase CruA: E8A73_015980.
(3) beta-Carotene <=> beta-Cryptoxanthin. beta-Carotene + 2 Reduced ferredoxin + H+ + Oxygen <=> beta-Cryptoxanthin + 2 Oxidized ferredoxin + H2O (R07558, EC 1.14.15.24). Catalysed by beta-carotene 3-hydroxylase: E8A73_015965.
(4) beta-Cryptoxanthin <=> Zeaxanthin. beta-Cryptoxanthin + 2 Reduced ferredoxin + H+ + Oxygen <=> Zeaxanthin + 2 Oxidized ferredoxin + H2O (R07559, EC 1.14.15.24). Catalysed by beta-carotene 3-hydroxylase: E8A73_015965.

C10-C20 isoprenoid biosynthesis, bacteria (module M00364, complete in this genome):
(1) Dimethylallyl diphosphate + Isopentenyl diphosphate <=> Geranyl diphosphate. Dimethylallyl diphosphate + Isopentenyl diphosphate <=> Diphosphate + Geranyl diphosphate (R01658, EC 2.5.1.1). Catalysed by geranylgeranyl diphosphate synthase, type I: E8A73_032580; geranylgeranyl diphosphate synthase, type II: E8A73_007840, E8A73_015945, E8A73_024000.
(2) Geranyl diphosphate + Isopentenyl diphosphate <=> trans,trans-Farnesyl diphosphate. Geranyl diphosphate + Isopentenyl diphosphate <=> Diphosphate + trans,trans-Farnesyl diphosphate (R02003, EC 2.5.1.10). Catalysed by geranylgeranyl diphosphate synthase, type I: E8A73_032580; geranylgeranyl diphosphate synthase, type II: E8A73_007840, E8A73_015945, E8A73_024000.
(3) trans,trans-Farnesyl diphosphate + Isopentenyl diphosphate <=> Geranylgeranyl diphosphate. trans,trans-Farnesyl diphosphate + Isopentenyl diphosphate <=> Diphosphate + Geranylgeranyl diphosphate (R02061, EC 2.5.1.29). Catalysed by geranylgeranyl diphosphate synthase, type I: E8A73_032580; geranylgeranyl diphosphate synthase, type II: E8A73_007840, E8A73_015945, E8A73_024000.

Cysteine biosynthesis, serine => cysteine (module M00021, complete in this genome):
(1) L-Serine <=> O-Acetyl-L-serine. L-Serine + Acetyl-CoA <=> O-Acetyl-L-serine + CoA (R00586, EC 2.3.1.30). Catalysed by serine O-acetyltransferase: E8A73_024955.
(2) O-Acetyl-L-serine + Hydrogen sulfide <=> L-Cysteine. O-Acetyl-L-serine + Hydrogen sulfide <=> L-Cysteine + Acetate (R00897, EC 2.5.1.47). Catalysed by cysteine synthase: E8A73_013615, cysK (E8A73_024160), cysK (E8A73_024960), cysK (E8A73_030490), E8A73_045710.

Heme biosynthesis, plants and bacteria, glutamate => heme (module M00121, partly present):
(1) L-Glutamate <=> L-Glutamyl-tRNA(Glu). tRNA(Glu) + L-Glutamate + ATP <=> L-Glutamyl-tRNA(Glu) + Diphosphate + AMP (R05578, EC 6.1.1.17). Catalysed by glutamyl-tRNA synthetase: E8A73_014565, E8A73_014570.
(2) L-Glutamyl-tRNA(Glu) <=> (S)-4-Amino-5-oxopentanoate. L-Glutamyl-tRNA(Glu) + NADPH + H+ <=> (S)-4-Amino-5-oxopentanoate + tRNA(Glu) + NADP+ (R04109, EC 1.2.1.70). Catalysed by glutamyl-tRNA reductase: hemA (E8A73_000325).
(3) (S)-4-Amino-5-oxopentanoate <=> 5-Aminolevulinate. 5-Aminolevulinate <=> (S)-4-Amino-5-oxopentanoate (R02272, EC 5.4.3.8). Catalysed by glutamate-1-semialdehyde 2,1-aminomutase: E8A73_009125, hemL (E8A73_019905).
(4) 5-Aminolevulinate <=> Porphobilinogen. 2 5-Aminolevulinate <=> Porphobilinogen + 2 H2O (R00036, EC 4.2.1.24). Catalysed by porphobilinogen synthase: hemB (E8A73_003980).
(5) Porphobilinogen <=> Hydroxymethylbilane. 4 Porphobilinogen + H2O <=> Hydroxymethylbilane + 4 Ammonia (R00084, EC 2.5.1.61). Catalysed by hydroxymethylbilane synthase: hemC (E8A73_000320).
(6) Hydroxymethylbilane <=> Uroporphyrinogen III. Hydroxymethylbilane <=> Uroporphyrinogen III + H2O (R03165, EC 4.2.1.75). Catalysed by uroporphyrinogen-III synthase: E8A73_014995; uroporphyrinogen III methyltransferase / synthase: cobA (E8A73_017405).
(7) Uroporphyrinogen III <=> Coproporphyrinogen III. Uroporphyrinogen III <=> Coproporphyrinogen III + 4 CO2 (R03197, EC 4.1.1.37). Catalysed by uroporphyrinogen decarboxylase: hemE (E8A73_011860).
(8) Coproporphyrinogen III <=> Protoporphyrinogen IX. Reaction R03220 or R06895. No gene is listed for this step.
(9) Protoporphyrinogen IX => Protoporphyrin. Protoporphyrinogen IX + 3 Oxygen <=> Protoporphyrin + 3 Hydrogen peroxide (R03222, EC 1.3.3.4). Catalysed by protoporphyrinogen/coproporphyrinogen III oxidase: hemG (E8A73_011855). Alternatively: Protoporphyrinogen IX + 3 Acceptor <=> Protoporphyrin + 3 Reduced acceptor (R12605, EC 1.3.99.-). Catalysed by protoporphyrinogen IX oxidase: E8A73_014960.
(10) Protoporphyrin <=> Heme. Protoporphyrin + Fe2+ <=> Heme + 2 H+ (R00310, EC 4.98.1.1). Catalysed by protoporphyrin/coproporphyrin ferrochelatase: hemH (E8A73_016800).

Riboflavin biosynthesis, plants and bacteria, GTP => riboflavin/FMN/FAD (module M00125, partly present):
(1) GTP <=> 2,5-Diamino-6-(5-phospho-D-ribosylamino)pyrimidin-4(3H)-one. GTP + 4 H2O <=> Formate + 2,5-Diamino-6-(5-phospho-D-ribosylamino)pyrimidin-4(3H)-one + 2 Orthophosphate (R00425, EC 3.5.4.25). Catalysed by GTP cyclohydrolase II: ribA (E8A73_010315), ribA (E8A73_036085); 3,4-dihydroxy 2-butanone 4-phosphate synthase / GTP cyclohydrolase II: ribB (E8A73_018420).
(2) 2,5-Diamino-6-(5-phospho-D-ribosylamino)pyrimidin-4(3H)-one <=> 5-Amino-6-(5'-phosphoribosylamino)uracil. 2,5-Diamino-6-(5-phospho-D-ribosylamino)pyrimidin-4(3H)-one + H2O <=> 5-Amino-6-(5'-phosphoribosylamino)uracil + Ammonia (R03459, EC 3.5.4.26). Catalysed by diaminohydroxyphosphoribosylaminopyrimidine deaminase / 5-amino-6-(5-phosphoribosylamino)uracil reductase: ribD (E8A73_032765).
(3) 5-Amino-6-(5'-phosphoribosylamino)uracil <=> 5-Amino-6-(5'-phospho-D-ribitylamino)uracil. 5-Amino-6-(5'-phospho-D-ribitylamino)uracil + NADP+ <=> 5-Amino-6-(5'-phosphoribosylamino)uracil + NADPH + H+ (R03458, EC 1.1.1.193). Catalysed by diaminohydroxyphosphoribosylaminopyrimidine deaminase / 5-amino-6-(5-phosphoribosylamino)uracil reductase: ribD.
(4) 5-Amino-6-(5'-phospho-D-ribitylamino)uracil <=> 5-Amino-6-(1-D-ribitylamino)uracil. Reaction R07280. No gene is listed for this step.
(5) New starting compound: D-Ribulose 5-phosphate <=> L-3,4-Dihydroxybutan-2-one 4-phosphate. D-Ribulose 5-phosphate <=> L-3,4-Dihydroxybutan-2-one 4-phosphate + Formate (R07281, EC 4.1.99.12). Catalysed by 3,4-dihydroxy 2-butanone 4-phosphate synthase / GTP cyclohydrolase II: ribB.
(6) 5-Amino-6-(1-D-ribitylamino)uracil + L-3,4-Dihydroxybutan-2-one 4-phosphate <=> 6,7-Dimethyl-8-(D-ribityl)lumazine. 5-Amino-6-(1-D-ribitylamino)uracil + L-3,4-Dihydroxybutan-2-one 4-phosphate <=> 6,7-Dimethyl-8-(D-ribityl)lumazine + 2 H2O + Orthophosphate (R04457, EC 2.5.1.78). Catalysed by 6,7-dimethyl-8-ribityllumazine synthase: ribE (E8A73_018425).
(7) 6,7-Dimethyl-8-(D-ribityl)lumazine <=> Riboflavin. 2 6,7-Dimethyl-8-(D-ribityl)lumazine <=> Riboflavin + 5-Amino-6-(1-D-ribitylamino)uracil (R00066, EC 2.5.1.9). Catalysed by riboflavin synthase: E8A73_000160, E8A73_018415.
(8) Riboflavin <=> FMN. ATP + Riboflavin <=> ADP + FMN (R00549, EC 2.7.1.26). Catalysed by riboflavin kinase / FMN adenylyltransferase: E8A73_003600.
(9) FMN <=> FAD. ATP + FMN <=> Diphosphate + FAD (R00161, EC 2.7.7.2). Catalysed by riboflavin kinase / FMN adenylyltransferase: E8A73_003600.

Lysine biosynthesis, DAP aminotransferase pathway, aspartate => lysine (module M00527, partly present):
(1) L-Aspartate <=> 4-Phospho-L-aspartate. Reaction R00480 (E8A73_023625, E8A73_031320, thrA), as in step 1 of module M00018.
(2) 4-Phospho-L-aspartate <=> L-Aspartate 4-semialdehyde. Reaction R02291 (E8A73_043005), as in step 2 of module M00018.
(3) L-Aspartate 4-semialdehyde <=> (2S,4S)-4-Hydroxy-2,3,4,5-tetrahydrodipicolinate. L-Aspartate 4-semialdehyde + Pyruvate <=> (2S,4S)-4-Hydroxy-2,3,4,5-tetrahydrodipicolinate + H2O (R10147, EC 4.3.3.7). Catalysed by 4-hydroxy-tetrahydrodipicolinate synthase: dapA (E8A73_016615), E8A73_037305.
(4) (2S,4S)-4-Hydroxy-2,3,4,5-tetrahydrodipicolinate <=> 2,3,4,5-Tetrahydrodipicolinate. 2,3,4,5-Tetrahydrodipicolinate + NAD+ + H2O <=> (2S,4S)-4-Hydroxy-2,3,4,5-tetrahydrodipicolinate + NADH + H+ (R04198, EC 1.17.1.8). Catalysed by 4-hydroxy-tetrahydrodipicolinate reductase: dapB (E8A73_016620). Alternatively: 2,3,4,5-Tetrahydrodipicolinate + NADP+ + H2O <=> (2S,4S)-4-Hydroxy-2,3,4,5-tetrahydrodipicolinate + NADPH + H+ (R04199, EC 1.17.1.8). Catalysed by 4-hydroxy-tetrahydrodipicolinate reductase: dapB.
(5) 2,3,4,5-Tetrahydrodipicolinate <=> LL-2,6-Diaminoheptanedioate. Reaction R07613. No gene is listed for this step.
(6) LL-2,6-Diaminoheptanedioate <=> meso-2,6-Diaminoheptanedioate (R02735, EC 5.1.1.7). Catalysed by diaminopimelate epimerase: dapF (E8A73_013815).
(7) meso-2,6-Diaminoheptanedioate <=> L-Lysine. meso-2,6-Diaminoheptanedioate <=> L-Lysine + CO2 (R00451, EC 4.1.1.20). Catalysed by diaminopimelate decarboxylase: E8A73_040715, lysA (E8A73_043990).

Menaquinone biosynthesis, chorismate (+ polyprenyl-PP) => menaquinol (module M00116, partly present):
(1) Chorismate <=> Isochorismate (R01717, EC 5.4.4.2). Catalysed by isochorismate synthase: dhbC (E8A73_022825); menaquinone-specific isochorismate synthase: E8A73_039810.
(2) Isochorismate <=> 2-Succinyl-5-enolpyruvyl-6-hydroxy-3-cyclohexene-1-carboxylate. Isochorismate + 2-Oxoglutarate <=> 2-Succinyl-5-enolpyruvyl-6-hydroxy-3-cyclohexene-1-carboxylate + CO2 (R08165, EC 2.2.1.9). Catalysed by 2-succinyl-5-enolpyruvyl-6-hydroxy-3-cyclohexene-1-carboxylate synthase: menD (E8A73_039805).
(3) 2-Succinyl-5-enolpyruvyl-6-hydroxy-3-cyclohexene-1-carboxylate <=> (1R,6R)-6-Hydroxy-2-succinylcyclohexa-2,4-diene-1-carboxylate. Reaction R08166. No gene is listed for this step.
(4) (1R,6R)-6-Hydroxy-2-succinylcyclohexa-2,4-diene-1-carboxylate <=> 2-Succinylbenzoate. Reaction R04031. No gene is listed for this step.
(5) 2-Succinylbenzoate <=> 2-Succinylbenzoyl-CoA. ATP + 2-Succinylbenzoate + CoA <=> AMP + Diphosphate + 2-Succinylbenzoyl-CoA (R04030, EC 6.2.1.26). Catalysed by o-succinylbenzoate---CoA ligase: E8A73_039785.
(6) 2-Succinylbenzoyl-CoA <=> 1,4-Dihydroxy-2-naphthoyl-CoA. 2-Succinylbenzoyl-CoA <=> 1,4-Dihydroxy-2-naphthoyl-CoA + H2O (R07263, EC 4.1.3.36). Catalysed by naphthoate synthase: menB (E8A73_039800).
(7) 1,4-Dihydroxy-2-naphthoyl-CoA <=> 1,4-Dihydroxy-2-naphthoate. 1,4-Dihydroxy-2-naphthoyl-CoA + H2O <=> 1,4-Dihydroxy-2-naphthoate + CoA (R07262, EC 3.1.2.28). Catalysed by 1,4-dihydroxy-2-naphthoyl-CoA hydrolase: E8A73_039780.
(8) 1,4-Dihydroxy-2-naphthoate + all-trans-Polyprenyl diphosphate <=> Demethylmenaquinol. all-trans-Polyprenyl diphosphate + 1,4-Dihydroxy-2-naphthoate <=> Demethylmenaquinol + Diphosphate + CO2 (R10757, EC 2.5.1.74). Catalysed by 1,4-dihydroxy-2-naphthoate polyprenyltransferase: E8A73_039795.
(9) Demethylmenaquinol <=> Menaquinol. Demethylmenaquinol + S-Adenosyl-L-methionine <=> Menaquinol + S-Adenosyl-L-homocysteine (R09736, EC 2.1.1.163). Catalysed by demethylmenaquinone methyltransferase / 2-methoxy-6-polyprenyl-1,4-benzoquinol methylase: ubiE (E8A73_039815).

Siroheme biosynthesis, glutamyl-tRNA => siroheme (module M00846, partly present):
(1) L-Glutamyl-tRNA(Glu) <=> (S)-4-Amino-5-oxopentanoate. Reaction R04109 (hemA), as in step 2 of module M00121.
(2) (S)-4-Amino-5-oxopentanoate <=> 5-Aminolevulinate. Reaction R02272 (E8A73_009125, hemL), as in step 3 of module M00121.
(3) 5-Aminolevulinate <=> Porphobilinogen. Reaction R00036 (hemB), as in step 4 of module M00121.
(4) Porphobilinogen <=> Hydroxymethylbilane. Reaction R00084 (hemC), as in step 5 of module M00121.
(5) Hydroxymethylbilane <=> Uroporphyrinogen III. Reaction R03165 (E8A73_014995, cobA), as in step 6 of module M00121.
(6) Uroporphyrinogen III <=> Precorrin 2. 2 S-Adenosyl-L-methionine + Uroporphyrinogen III <=> 2 S-Adenosyl-L-homocysteine + Precorrin 2 (R03194, EC 2.1.1.107). Catalysed by uroporphyrinogen III methyltransferase / synthase: cobA.
(7) Precorrin 2 <=> Sirohydrochlorin. Precorrin 2 + NAD+ <=> Sirohydrochlorin + NADH + H+ (R03947, EC 1.3.1.76). Catalysed by precorrin-2 dehydrogenase: E8A73_019345.
(8) Sirohydrochlorin <=> Siroheme. Reaction R02864. No gene is listed for this step.

Pantothenate biosynthesis, valine/L-aspartate => pantothenate (module M00119, partly present):
(1) L-Valine <=> 3-Methyl-2-oxobutanoic acid. L-Valine + 2-Oxoglutarate <=> 3-Methyl-2-oxobutanoic acid + L-Glutamate (R01214, EC 2.6.1.42). Catalysed by branched-chain amino acid aminotransferase: E8A73_009750, E8A73_010065.
(2) 3-Methyl-2-oxobutanoic acid <=> 2-Dehydropantoate. 5,10-Methylenetetrahydrofolate + 3-Methyl-2-oxobutanoic acid + H2O <=> Tetrahydrofolate + 2-Dehydropantoate (R01226, EC 2.1.2.11). Catalysed by 3-methyl-2-oxobutanoate hydroxymethyltransferase: panB (E8A73_019485).
(3) 2-Dehydropantoate <=> (R)-Pantoate. (R)-Pantoate + NADP+ <=> 2-Dehydropantoate + NADPH + H+ (R02472, EC 1.1.1.169). Catalysed by 2-dehydropantoate 2-reductase: E8A73_012060, E8A73_014940.
(4) New starting compound: L-Aspartate <=> beta-Alanine. Reaction R00489. No gene is listed for this step.
(5) (R)-Pantoate + beta-Alanine <=> Pantothenate. ATP + (R)-Pantoate + beta-Alanine <=> AMP + Diphosphate + Pantothenate (R02473, EC 6.3.2.1). Catalysed by pantoate--beta-alanine ligase: panC (E8A73_003165).

Spirilloxanthin biosynthesis, bacteria, lycopene => spirilloxanthin (module M01039, partly present):
(1) Lycopene <=> 1-Hydroxy-1,2-dihydrolycopene. Lycopene + H2O <=> 1-Hydroxy-1,2-dihydrolycopene (R07519, EC 4.2.1.131). Catalysed by carotenoid 1,2-hydratase: E8A73_015955.
